A KEGG organism pathway
Organism: Streptococcus pyogenes SSI-1 (serotype M3) (Prokaryotes > Bacteria > Bacilli > Streptococcus)
Genes are placed on KEGG's reference pathway by orthology. The organism may not use every step.

Genes:
SPs0076: putative DNA-dependent RNA polymerase subunit beta [K03043; EC 2.7.7.6]
SPs0077: putative DNA-dependent RNA polymerase beta prime subunit [K03046; EC 2.7.7.6]
SPs0068: putative DNA-directed RNA polymerase, alpha subunit [K03040; EC 2.7.7.6]
SPs0488: conserved hypothetical protein [K03060; EC 2.7.7.6]
SPs0233: putative DNA-directed RNA polymerase, delta subunit [K03048]

The pathway described above: RNA polymerase - Streptococcus pyogenes SSI-1 (serotype M3)
KEGG pathway sps03020
Class: Genetic Information Processing > Transcription
